Porphyrin and chlorophyll metabolism in an organism or community that the file does not name
Subsystem of bc1012 (lanl/metconsin), a genome-scale metabolic model of an organism or community that the file does not name. It holds 13 reactions and 1 gene.
The model file names no subsystems; reactions are grouped by the subsystem or pathway that their identifiers have in BiGG, VMH, KEGG or MetaCyc, so a group may be only a fragment of its pathway.

reaction | equation | compartment | EC | gene rule | PMID
adenosylcobyric acid synthase (glutamine-hydrolysing) | 4 H2O + 4 ATP + 4 L-Glutamine + Adenosyl cobyrinate diamide => 4 ADP + 4 Phosphate + 4 L-Glutamate + 4 H+ + Adenosylcobyric acid | cytosol | 6.3.5.10 | AOLJGMBJ_01624 | -
ATP:cobinamide Cobeta-adenosyltransferase | ATP + Cobinamide + H+ => Adenosyl cobinamide + Triphosphate | cytosol | 2.5.1.17 | - | -
Adenosyl cobinamide kinase | Adenosyl cobinamide + ATP => Adenosyl cobinamide phosphate + ADP + H+ | cytosol | 2.7.1.156 | - | -
Adenosyl cobinamide phosphate guanyltransferase | Adenosyl cobinamide phosphate + GTP => Adenosylcobinamide-GDP + PPi + H+ | cytosol | 2.7.7.62 | - | -
Adenosylcobalamin 5'-phosphate synthase | Adenosylcobinamide-GDP + alpha-Ribazole => GMP + H+ + Calomide | cytosol | 2.7.8.26 | - | -
Nicotinate-nucleotide:dimethylbenzimidazole phospho-D-ribosyltransferase | Dimethylbenzimidazole + Nicotinate ribonucleotide => alpha-Ribazole 5'-phosphate + H+ + Niacin | cytosol | 2.4.2.21 | - | -
alpha-ribazole 5-phosphate phosphatase | H2O + alpha-Ribazole 5'-phosphate => alpha-Ribazole + Phosphate | cytosol | 3.1.3.73 | - | -
5-aminolevulinate hydro-lyase (adding 5-aminolevulinate and cyclizing; porphobilinogen-forming) | 2 5-Aminolevulinate => Porphobilinogen + 2 H2O + H+ | cytosol | 4.2.1.24 | - | -
porphobilinogen:(4-[2-carboxyethyl]-3-[carboxymethyl]pyrrol-2-yl)methyltransferase (hydrolysing) | 4 Porphobilinogen + H2O => 4 NH3 + Hydroxymethylbilane | cytosol | 2.5.1.61, 4.3.1.8 | - | -
Hydroxymethylbilane hydro-lyase(cyclizing) | Hydroxymethylbilane => H2O + UroporphyrinogenIII | cytosol | 4.2.1.75 | - | -
S-Adenosyl-L-methionine:uroporphyrin-III C-methyltransferase | UroporphyrinogenIII + 2 S-Adenosyl-L-methionine => 2 S-Adenosyl-homocysteine + H+ + Precorrin 2 | cytosol | 2.1.1.107 | - | -
S-Adenosyl-L-methionine:uroporphyrin-III C-methyltransferase | Precorrin 2 + NAD => NADH + Sirohydrochlorin + 2 H+ | cytosol | 1.3.1.76 | - | -
S-Adenosyl-L-methionine:uroporphyrin-III C-methyltransferase | Sirohydrochlorin + Fe2+ => Siroheme + 2 H+ | cytosol | 4.99.1.4 | - | -